One subsystem of 193567.3 (emmamglass/PATHGENN), a genome-scale metabolic model of Streptococcus pyogenes SSI-1: 7 reactions and 11 genes.
The model file names no subsystems; reactions are grouped by the subsystem or pathway that their identifiers have in BiGG, VMH, KEGG or MetaCyc, so a group may be only a fragment of its pathway.
Gene identifiers with a prefix, such as pnr:AT302_01195, appear to be sequence matches in KEGG and can belong to other species.

1. Hexokinase, EC 2.7.1.1, 2.7.1.2
   ATP + D-Glucose <-> D-glucose-6-phosphate + ADP + H+  (cytosol)
   Genes: pnr:AT302_01195 or spy:SPy_1529 or fmo:C4N19_01680 or ljo:LJ_0195 or myl:C3E77_01360

2. Myo-Inositol-1(Or 4)-Monophosphatase, EC 3.1.3.25
   Inositol 3-phosphate + H2O -> Phosphate + L-Inositol  (cytosol)
   Genes: spg:SpyM3_0883

3. myo-Inositol:NAD+ 2-oxidoreductase, EC 1.1.1.18
   NAD + L-Inositol <-> 2-Inosose + NADH + H+  (cytosol)
   Genes: mauu:NCTC10437_03750

4. Dttp:Alpha-D-Glucose-1-Phosphate Thymidylyltransferase, EC 2.7.7.24
   Glucose-1-phosphate + TTP <-> PPi + dTDPglucose  (cytosol)
   Genes: spy:SPy_0933

5. Dtdp-Glucose 4,6-Dehydratase, EC 4.2.1.46
   dTDPglucose -> H2O + dTDP-4-oxo-6-deoxy-D-glucose  (cytosol)
   Genes: spm:spyM18_0993

6. dTDP-4-dehydro-6-deoxy-D-glucose 3,5-epimerase, EC 5.1.3.13
   dTDP-4-oxo-6-deoxy-D-glucose <-> dTDP-4-oxo-L-rhamnose  (cytosol)
   Genes: spy:SPy_0935

7. Dtdp-4-Dehydrorhamnose Reductase, EC 1.1.1.133
   NADPH + H+ + dTDP-4-oxo-L-rhamnose <-> dTDP-rhamnose + NADP  (cytosol)
   Genes: spg:SpyM3_0521

Genes: pnr:AT302_01195, spy:SPy_1529, fmo:C4N19_01680, ljo:LJ_0195, myl:C3E77_01360, spy:SPy_0935, spm:spyM18_0993, spg:SpyM3_0883, mauu:NCTC10437_03750, spg:SpyM3_0521, spy:SPy_0933

Subsystem: Streptomycin biosynthesis